1122984.13 (emmamglass/PATHGENN): Riboflavin metabolism
Organism: Prevotella intermedia ATCC 25611 = DSM 20706
10 reactions and 11 genes.
The model file names no subsystems; reactions are grouped by the subsystem or pathway that their identifiers have in BiGG, VMH, KEGG or MetaCyc, so a group may be only a fragment of its pathway.
Identifiers like pfl:PFL_6016 are KEGG genes, often of other species, which seem to stand in for this genome's matching genes.

1. 5-amino-6-(5-phosphoribitylamino)uracil phosphatase, EC 3.1.3.-, 3.1.3.104
   5-Amino-6--5-phosphoribitylaminouracil + H2O → Phosphate + 4--1-D-Ribitylamino-5-aminouracil  (cytosol)
   Genes: pfl:PFL_6016 or bpum:BW16_02270 or pdt:Prede_1689 or erm:EYR00_04730

2. 5-amino-6-(D-ribitylamino)uracil butanedionetransferase, EC 2.5.1.78
   4--1-D-Ribitylamino-5-aminouracil + 3-4-dihydroxy-2-butanone4-phosphate → 6-7-Dimethyl-8--1-D-ribityllumazine + 2 H2O + Phosphate + H+  (cytosol)
   Genes: pit:PIN17_0294

3. 6,7-Dimethyl-8-(1-D-ribityl)lumazine:6,7-dimethyl-8-(1-D-ribityl), EC 2.5.1.9
   H+ + 2 6-7-Dimethyl-8--1-D-ribityllumazine → Riboflavin + 4--1-D-Ribitylamino-5-aminouracil  (cytosol)
   Genes: pit:PIN17_A1432

4. ATP:riboflavin 5'-phosphotransferase, EC 2.7.1.26
   ATP + Riboflavin ⇌ ADP + FMN  (cytosol)
   Genes: sbr:SY1_23010 or pit:PIN17_A0472

5. Fmn Hydrolase, EC 3.1.3.-, 3.1.3.102, 3.1.3.2
   FMN + H2O → Riboflavin + Phosphate + H+  (cytosol)
   Genes: pit:PIN17_A0180 or pfl:PFL_6016 or pdt:Prede_1689 or erm:EYR00_04730

6. ATP:FMN adenylyltransferase, EC 2.7.7.2
   ATP + FMN → PPi + FAD  (cytosol)
   Genes: sbr:SY1_23010 or pit:PIN17_A0472

7. 5-Amino-6-(5-Phosphoribitylamino)Uracil:Nadp+ 1'-Oxidoreductase, EC 1.1.1.193
   NADP + 5-Amino-6--5-phosphoribitylaminouracil ⇌ NADPH + H+ + 5-Amino-6--5-phosphoribosylaminouracil  (cytosol)
   Genes: pit:PIN17_A0657

8. 3,4-Dihydroxy-2-butanone 4-phosphate synthase, EC 4.1.99.12
   D-Ribulose5-phosphate → Formate + H+ + 3-4-dihydroxy-2-butanone4-phosphate  (cytosol)
   Genes: pit:PIN17_A2009

9. GTP 7,8-8,9-dihydrolase (diphosphate-forming), EC 3.5.4.25
   3 H2O + GTP → PPi + Formate + 3 H+ + 2,5-Diamino-6-(5'-phosphoribosylamino)-4-pyrimidineone  (cytosol)
   Genes: pit:PIN17_A2009

10. 2,5-Diamino-6-hydroxy-4-(5-phosphoribosylamino)-pyrimidine 2-aminohydrolase, EC 3.5.4.26
   2,5-Diamino-6-(5'-phosphoribosylamino)-4-pyrimidineone + H2O + H+ → 5-Amino-6--5-phosphoribosylaminouracil + NH3  (cytosol)
   Genes: pit:PIN17_A0657

Genes: pit:PIN17_0294, pit:PIN17_A0180, pfl:PFL_6016, pdt:Prede_1689, erm:EYR00_04730, pit:PIN17_A1432, bpum:BW16_02270, pit:PIN17_A0657, pit:PIN17_A2009, sbr:SY1_23010, pit:PIN17_A0472